Two-component system - Halobacterium sp. GSL-19
KEGG pathway hags02020
Organism: Halobacterium sp. GSL-19 (Prokaryotes > Archaea > Methanobacteriota > Halobacterium)
Derived from the reference map by orthology, which does not show that the pathway is active here.
Class: Environmental Information Processing > Signal transduction

[Interactions and regulation (reference wiring, genes placed by orthology)]
  The complex of JT689_05235 [cheA] + JT689_02805 [mcp] group (JT689_02805 [mcp], JT689_03850 [mcp], JT689_04535 [mcp], JT689_04585 [mcp], JT689_04605 [mcp], JT689_05175 [mcp], JT689_07010 [mcp], JT689_07515 [mcp], JT689_08030 [mcp], JT689_08425 [mcp], JT689_08430 [mcp], JT689_08450 [mcp], JT689_08815 [mcp]) + JT689_05120 [cheW]/JT689_05250 [cheW] activates JT689_05245 [cheY] and JT689_05240 [cheB] by phosphorylation.
  JT689_05240 [cheB] inhibits JT689_02805 [mcp] group by demethylation.
  JT689_05215 [cheR] activates JT689_02805 [mcp] group by methylation.

[Genes]
  JT689_00615: alkaline phosphatase [K01077; EC 3.1.3.1]
  JT689_03190: PstS family phosphate ABC transporter substrate-binding protein [K02040]
  JT689_11480: substrate-binding domain-containing protein [K02040]
  JT689_00210: potassium-transporting ATPase subunit KdpA [K01546]
  kdpB (JT689_00215): potassium-transporting ATPase subunit KdpB [K01547; EC 7.2.2.6]
  JT689_00220: potassium-transporting ATPase subunit C [K01548]
  JT689_00205: potassium-transporting ATPase subunit F [K01545]
  JT689_07895: heme A synthase [K02259; EC 1.17.99.9]
  JT689_03890: CoA ester lyase [K01644; EC 4.1.3.34]
  JT689_02080: MFS transporter [K08177]
  glnA (JT689_09755): type I glutamate--ammonia ligase [K01915; EC 6.3.1.2]
  JT689_04090: thiolase domain-containing protein [K00626; EC 2.3.1.9]
  JT689_05070: thiolase family protein [K00626; EC 2.3.1.9]
  JT689_05215: protein-glutamate O-methyltransferase CheR [K00575; EC 2.1.1.80]
  JT689_02805: HAMP domain-containing protein [K03406]
  JT689_03850: HAMP domain-containing protein [K03406]
  JT689_04535: methyl-accepting chemotaxis protein [K03406]
  JT689_04585: methyl-accepting chemotaxis protein [K03406]
  JT689_04605: HAMP domain-containing protein [K03406]
  JT689_05175: methyl-accepting chemotaxis protein [K03406]
  JT689_07010: methyl-accepting chemotaxis protein [K03406]
  JT689_07515: methyl-accepting chemotaxis protein [K03406]
  JT689_08030: HAMP domain-containing protein [K03406]
  JT689_08425: methyl-accepting chemotaxis protein [K03406]
  JT689_08430: methyl-accepting chemotaxis protein [K03406]
  JT689_08450: HAMP domain-containing protein [K03406]
  JT689_08815: HAMP domain-containing protein [K03406]
  JT689_05120: purine-binding chemotaxis protein CheW [K03408]
  JT689_05250: purine-binding chemotaxis protein CheW [K03408]
  JT689_05235: chemotaxis protein CheA [K03407; EC 2.7.13.3]
  JT689_05245: response regulator [K03413]
  JT689_05240: chemotaxis protein CheB [K03412; EC 3.1.1.61, 3.5.1.44]
  JT689_00990: cytochrome ubiquinol oxidase subunit I [K00425; EC 7.1.1.7]
  JT689_00995: cytochrome d ubiquinol oxidase subunit II [K00426; EC 7.1.1.7]
